Vitamin B6 metabolism in Coprococcus eutactus CAG:665
Subsystem of 1263071.0 (lanl/friendlyNets), a genome-scale metabolic model of Coprococcus eutactus CAG:665. It holds 6 reactions and 6 genes.
The model file names no subsystems; reactions are grouped by the subsystem or pathway that their identifiers have in BiGG, VMH, KEGG or MetaCyc, so a group may be only a fragment of its pathway.

- Pyridoxal + ATP => Pyridoxal phosphate + ADP + H+ in the cytosol. ATP:pyridoxal 5'-phosphotransferase (EC 2.7.1.35), encoded by CCZ91906.1 or CCZ93719.1.
- 4-(Phosphonooxy)-threonine + H2O => 4-Hydroxy-L-threonine + Phosphate in the cytosol. O-Phospho-4-hydroxy-L-threonine phospho-lyase (adding water) (EC 4.2.3.1), encoded by CCZ93129.1.
- Pyridoxol + ATP => Pyridoxine phosphate + ADP + H+ in the cytosol. ATP:pyridoxine 5'-phosphotransferase (EC 2.7.1.-, 2.7.1.35), encoded by CCZ91906.1 or CCZ93719.1.
- PM + ATP => Pyridoxamine phosphate + ADP + H+ in the cytosol. ATP:pyridoxal 5'-phosphotransferase (EC 2.7.1.35), encoded by CCZ91906.1 or CCZ93719.1.
- L-Glutamine + Glyceraldehyde3-phosphate + D-Ribulose5-phosphate => 3 H2O + Phosphate + Pyridoxal phosphate + L-Glutamate + H+ in the cytosol. Pyridoxal 5-phosphate synthase, encoded by CCZ92812.1 or CCZ92811.1.
- 2-Oxoglutarate + 4-(Phosphonooxy)-threonine <=> 2-Oxo-3-hydroxy-4-phosphobutanoate + L-Glutamate in the cytosol. O-Phospho-4-hydroxy-L-threonine:2-oxoglutarate aminotransferase (EC 2.6.1.52), encoded by CCZ93843.1.

Genes: CCZ91906.1, CCZ93719.1, CCZ93129.1, CCZ92812.1, CCZ92811.1, CCZ93843.1